One subsystem of 12918_2017_441_MOESM3_ESM (jcapels/boimmg), a genome-scale metabolic model of an organism or community that the file does not name: 29 reactions and 21 genes.

1. amino-acid N-acetyltransferase
   Acetyl-CoA + L-Glutamate -> N-Acetyl-L-glutamate + Coenzyme A + H+  (cytoplasm)
   Genes: NSV4U000647.m.15176

2. acetylglutamate kinase
   N-Acetyl-L-glutamate + ATP -> N-Acetyl-L-glutamyl 5-phosphate + ADP  (cytoplasm)
   Genes: NSV4U006657.m.24593

3. N-acetyl-gamma-glutamyl-phosphate reductase
   N-Acetyl-L-glutamyl 5-phosphate + H+ + Nicotinamide adenine dinucleotide phosphate - reduced -> N-Acetyl-L-glutamate 5-semialdehyde + Nicotinamide adenine dinucleotide phosphate + Phosphate  (cytoplasm)
   Genes: evm.model.NODE_4302_length_54665_cov_28.209127.8

4. acetylornithine transaminase
   N-Acetyl-L-glutamate 5-semialdehyde + L-Glutamate <-> N2-Acetyl-L-ornithine + 2-Oxoglutarate  (cytoplasm)
   Genes: evm.model.NODE_88_length_3921_cov_38.509819.1 or NSV4U001206.m.16211

5. acetylornithine deacetylase aminoacylase
   N2-Acetyl-L-ornithine + H2O -> Acetate + L-Ornithine  (cytoplasm)
   Genes: NSV4U001963.m.17588

6. glutamate N-acetyltransferase
   N2-Acetyl-L-ornithine + L-Glutamate <-> N-Acetyl-L-glutamate + L-Ornithine  (cytoplasm)
   Genes: evm.model.NODE_165_length_6418_cov_21.453724.1

7. ornithine carbamoyltransferase, EC 2.1.3.3
   Carbamoyl phosphate + L-Ornithine <-> L-Citrulline + Phosphate  (cytoplasm)
   Genes: NSV4U004701.m.21907

8. argininosuccinate synthase, EC 6.3.4.5
   L-Aspartate + ATP + L-Citrulline -> AMP + N(omega)-(L-Arginino)succinate + 2 H+ + Diphosphate  (cytoplasm)
   Genes: evm.model.NODE_6170_length_33497_cov_43.213333.3

9. argininosuccinate lyase, EC 4.3.2.1
   N(omega)-(L-Arginino)succinate <-> L-Arginine + Fumarate  (cytoplasm)
   Genes: evm.model.NODE_4479_length_21653_cov_47.238026.2

10. arginine deiminase, EC 3.5.3.6
   L-Arginine + H+ + H2O -> L-Citrulline + Ammonium  (cytoplasm) Closed in the default model.

11. arginine---tRNA ligase
   L-Arginine + ATP + tRNA(Arg) -> AMP + L-Arginyl-tRNA(Arg) + Diphosphate  (cytoplasm)
   Genes: NSV4U002046.m.17749 or NSV4U003677.m.20318 or evm.model.NODE_10012_length_84771_cov_29.832903.10

12. nitric-oxide synthase, EC 1.14.13.39
   L-Arginine + Nicotinamide adenine dinucleotide phosphate - reduced + O2 -> L-Citrulline + 2 H+ + Nicotinamide adenine dinucleotide phosphate + Nitric oxide  (cytoplasm)
   Genes: evm.model.NODE_11837_length_92417_cov_28.714565.27

13. L-Arginine,NADPH:oxygen oxidoreductase (N-(omega)-hydroxyarginine-forming), EC 1.14.13.39
   L-Arginine + H+ + Nicotinamide adenine dinucleotide phosphate - reduced + O2 -> H2O + Nicotinamide adenine dinucleotide phosphate + N-(omega)-Hydroxyarginine  (cytoplasm)
   Genes: evm.model.NODE_11837_length_92417_cov_28.714565.27

14. N-(omega)-Hydroxyarginine,NADPH:oxygen oxidoreductase (nitric-oxide-forming), EC 1.14.13.39
   H+ + Nicotinamide adenine dinucleotide phosphate - reduced + 2 N-(omega)-Hydroxyarginine + 2 O2 -> 2 L-Citrulline + 2 H2O + Nicotinamide adenine dinucleotide phosphate + 2 Nitric oxide  (cytoplasm)
   Genes: evm.model.NODE_11837_length_92417_cov_28.714565.27

15. glutamate-5-semialdehyde dehydrogenase
   L-Glutamate 5-phosphate + H+ + Nicotinamide adenine dinucleotide phosphate - reduced -> L-Glutamate 5-semialdehyde + Nicotinamide adenine dinucleotide phosphate + Phosphate  (cytoplasm)
   Genes: evm.model.NODE_451_length_31023_cov_40.718628.3

16. Glutamate semialdehyde conversion
   L-Glutamate 5-semialdehyde <-> 1-Pyrroline-5-carboxylate + H+ + H2O  (cytoplasm)

17. pyrroline-5-carboxylate reductase, EC 1.5.1.2
   1-Pyrroline-5-carboxylate + 2 H+ + Nicotinamide adenine dinucleotide phosphate - reduced -> Nicotinamide adenine dinucleotide phosphate + L-Proline  (cytoplasm)
   Genes: evm.model.NODE_375_length_22526_cov_46.275772.2

18. proline---tRNA ligase
   ATP + L-Proline + tRNA(Pro) -> AMP + Diphosphate + L-Prolyl-tRNA(Pro)  (cytoplasm)
   Genes: evm.model.NODE_2285_length_75441_cov_58.869011.3

19. glutamate-5-semialdehyde dehydrogenase, mitochondria
   L-Glutamate 5-phosphate + H+ + Nicotinamide adenine dinucleotide phosphate - reduced -> L-Glutamate 5-semialdehyde + Nicotinamide adenine dinucleotide phosphate + Phosphate  (mitochondrion)
   Genes: evm.model.NODE_451_length_31023_cov_40.718628.3

20. L-Ornithine:2-oxo-acid aminotransferase, EC 2.6.1.13
   2-Oxoglutarate + L-Ornithine <-> L-Glutamate 5-semialdehyde + L-Glutamate  (mitochondrion)
   Genes: NSV4U003755.m.20450

21. acetylornithine transaminase, mitochondria
   N-Acetyl-L-glutamate 5-semialdehyde + L-Glutamate <-> N2-Acetyl-L-ornithine + 2-Oxoglutarate  (mitochondrion)
   Genes: evm.model.NODE_88_length_3921_cov_38.509819.1 or NSV4U001206.m.16211

22. glutamate dehydrogenase, mitochondria, EC 1.4.1.2, 1.4.1.3, 1.4.1.4
   L-Glutamate + H2O + Nicotinamide adenine dinucleotide -> 2-Oxoglutarate + H+ + Nicotinamide adenine dinucleotide - reduced + Ammonium  (mitochondrion)
   Genes: evm.model.NODE_609_length_15220_cov_41.826805.3 Closed in the default model.

23. glutamate-5-semialdehyde dehydrogenase, glyoxysome, EC 1.2.1.41
   L-Glutamate 5-phosphate + H+ + Nicotinamide adenine dinucleotide phosphate - reduced -> L-Glutamate 5-semialdehyde + Nicotinamide adenine dinucleotide phosphate + Phosphate  (peroxisome)
   Genes: evm.model.NODE_451_length_31023_cov_40.718628.3

24. pyrroline-5-carboxylate reductase, mitochondria, EC 1.5.1.2
   1-Pyrroline-5-carboxylate + 2 H+ + Nicotinamide adenine dinucleotide phosphate - reduced -> Nicotinamide adenine dinucleotide phosphate + L-Proline  (mitochondrion)
   Genes: evm.model.NODE_375_length_22526_cov_46.275772.2

25. ornithine carbamoyltransferase, chloroplast, EC 2.1.3.3
   Carbamoyl phosphate + L-Ornithine <-> L-Citrulline + Phosphate  (H)
   Genes: NSV4U004701.m.21907

26. ornithine carbamoyltransferase, mitochondrial, EC 2.1.3.3
   Carbamoyl phosphate + L-Ornithine <-> L-Citrulline + Phosphate  (mitochondrion)
   Genes: NSV4U004701.m.21906 or NSV4U004701.m.21906

27. glutamate dehydrogenase, EC 1.4.1.2, 1.4.1.3, 1.4.1.4
   L-Glutamate + H2O + Nicotinamide adenine dinucleotide -> 2-Oxoglutarate + H+ + Nicotinamide adenine dinucleotide - reduced + Ammonium  (H)
   Genes: NSV4U008426.m.26925 Closed in the default model.

28. glutamate dehydrogenase [NAD(P)+]
   L-Glutamate + H2O + Nicotinamide adenine dinucleotide phosphate -> 2-Oxoglutarate + H+ + Nicotinamide adenine dinucleotide phosphate - reduced + Ammonium  (H)
   Genes: evm.model.NODE_609_length_15220_cov_41.826805.3 Closed in the default model.

29. L-threonine deaminase, EC 4.3.1.19
   Ammonium + 2-Oxobutanoate -> L-Threonine  (cytoplasm)

Genes: NSV4U000647.m.15176, evm.model.NODE_4302_length_54665_cov_28.209127.8, NSV4U006657.m.24593, NSV4U001963.m.17588, evm.model.NODE_88_length_3921_cov_38.509819.1, NSV4U001206.m.16211, NSV4U002046.m.17749, NSV4U003677.m.20318, evm.model.NODE_10012_length_84771_cov_29.832903.10, evm.model.NODE_451_length_31023_cov_40.718628.3, evm.model.NODE_165_length_6418_cov_21.453724.1, evm.model.NODE_11837_length_92417_cov_28.714565.27, NSV4U003755.m.20450, evm.model.NODE_375_length_22526_cov_46.275772.2, evm.model.NODE_2285_length_75441_cov_58.869011.3, evm.model.NODE_4479_length_21653_cov_47.238026.2, evm.model.NODE_6170_length_33497_cov_43.213333.3, NSV4U004701.m.21907, NSV4U004701.m.21906, evm.model.NODE_609_length_15220_cov_41.826805.3, NSV4U008426.m.26925

Subsystem: Arginine and proline metabolism